Pathway: 2-Oxocarboxylic acid metabolism - Blautia massiliensis
KEGG pathway bmas01210
Organism: Blautia massiliensis (Prokaryotes > Bacteria > Clostridia > Blautia)
Derived from the reference map by orthology, which does not show that the pathway is active here.
Class: Pathway map

2-Oxocarboxylic acids, also called 2-oxo acids and alpha-keto acids, are the most elementary set of metabolites that includes pyruvate (2-oxopropanoate), 2-oxobutanoate, oxaloacetate (2-oxosuccinate) and 2-oxoglutarate. This diagram illustrates the architecture of chain extension and modification reaction modules for 2-oxocarboxylic acids. The chain extension module RM001 is a tricarboxylic pathway where acetyl-CoA derived carbon is used to extend the chain length by one. The chain modification modules RM002 (including RM032) and RM033, together with a reductive amination step (RC00006 or RC00036), generate basic and branched-chain amino acids, respectively. The modification module RM030 is used in the biosynthesis of glucosinolates, a class of plant secondary metabolites, for conversion to oxime followed by addition of thio-glucose moiety. Furthermore, the chain extension from 2-oxoadipate to 2-oxosuberate is followed by coenzyme B biosynthesis in methonogenic archaea.

Valine/isoleucine biosynthesis, pyruvate => valine / 2-oxobutanoate => isoleucine (module M00019, complete in this genome)
Step 1: Pyruvate => (S)-2-Acetolactate. (S)-2-Acetolactate + CO2 <=> 2 Pyruvate (R00226, EC 2.2.1.6). Catalysed by acetolactate synthase I/II/III large subunit: LK422_00140, ilvB (LK422_04700), ilvB (LK422_14095); acetolactate synthase I/III small subunit: ilvN (LK422_06015), ilvN (LK422_14100).
Step 2: (S)-2-Acetolactate <=> 3-Hydroxy-3-methyl-2-oxobutanoic acid (R05071, EC 1.1.1.86). Catalysed by ketol-acid reductoisomerase: ilvC (LK422_06020).
Step 3: 3-Hydroxy-3-methyl-2-oxobutanoic acid => (R)-2,3-Dihydroxy-3-methylbutanoate. (R)-2,3-Dihydroxy-3-methylbutanoate + NADP+ <=> 3-Hydroxy-3-methyl-2-oxobutanoic acid + NADPH + H+ (R04440, EC 1.1.1.86). Catalysed by ketol-acid reductoisomerase: ilvC.
Alternative to steps 2-3: (S)-2-Acetolactate => (R)-2,3-Dihydroxy-3-methylbutanoate. (R)-2,3-Dihydroxy-3-methylbutanoate + NADP+ <=> (S)-2-Acetolactate + NADPH + H+ (R04439, EC 1.1.1.86). Catalysed by ketol-acid reductoisomerase: ilvC.
Step 4: (R)-2,3-Dihydroxy-3-methylbutanoate => 3-Methyl-2-oxobutanoic acid. (R)-2,3-Dihydroxy-3-methylbutanoate <=> 3-Methyl-2-oxobutanoic acid + H2O (R04441, EC 4.2.1.9). Catalysed by dihydroxy-acid dehydratase: ilvD (LK422_04695), LK422_13210, ilvD (LK422_16105).
Step 5: 3-Methyl-2-oxobutanoic acid <=> L-Valine. L-Valine + 2-Oxoglutarate <=> 3-Methyl-2-oxobutanoic acid + L-Glutamate (R01214, EC 2.6.1.42). Catalysed by branched-chain amino acid aminotransferase: LK422_11770.
Step 6: New starting compound: 2-Oxobutanoate => (S)-2-Aceto-2-hydroxybutanoate. Pyruvate + 2-Oxobutanoate <=> (S)-2-Aceto-2-hydroxybutanoate + CO2 (R08648, EC 2.2.1.6). Catalysed by acetolactate synthase I/II/III large subunit: LK422_00140, ilvB; acetolactate synthase I/III small subunit: ilvN.
Step 7: (S)-2-Aceto-2-hydroxybutanoate <=> (R)-3-Hydroxy-3-methyl-2-oxopentanoate (R05069, EC 1.1.1.86). Catalysed by ketol-acid reductoisomerase: ilvC.
Step 8: (R)-3-Hydroxy-3-methyl-2-oxopentanoate => (R)-2,3-Dihydroxy-3-methylpentanoate. (R)-2,3-Dihydroxy-3-methylpentanoate + NADP+ <=> (R)-3-Hydroxy-3-methyl-2-oxopentanoate + NADPH + H+ (R05068, EC 1.1.1.86). Catalysed by ketol-acid reductoisomerase: ilvC.
Step 9: (R)-2,3-Dihydroxy-3-methylpentanoate => (S)-3-Methyl-2-oxopentanoic acid. (R)-2,3-Dihydroxy-3-methylpentanoate <=> (S)-3-Methyl-2-oxopentanoic acid + H2O (R05070, EC 4.2.1.9). Catalysed by dihydroxy-acid dehydratase: ilvD, LK422_13210.
Step 10: (S)-3-Methyl-2-oxopentanoic acid <=> L-Isoleucine. L-Isoleucine + 2-Oxoglutarate <=> (S)-3-Methyl-2-oxopentanoic acid + L-Glutamate (R02199, EC 2.6.1.42). Catalysed by branched-chain amino acid aminotransferase: LK422_11770.

Citrate cycle, first carbon oxidation, oxaloacetate => 2-oxoglutarate (module M00010, complete in this genome)
Step 1: Oxaloacetate + Acetyl-CoA => Citrate. Citrate + CoA <=> Acetyl-CoA + H2O + Oxaloacetate (R00351, EC 2.3.3.1, 2.3.3.5). Catalysed by citrate synthase: LK422_07215, LK422_11245.
Step 2: Citrate => Isocitrate. Citrate <=> cis-Aconitate + H2O (R01325, EC 4.2.1.3). Catalysed by aconitate hydratase: LK422_15130. Then: Isocitrate <=> cis-Aconitate + H2O (R01900, EC 4.2.1.3). Catalysed by aconitate hydratase: LK422_15130. Alternatively: Citrate <=> Isocitrate (R01324, EC 4.2.1.3). Catalysed by aconitate hydratase: LK422_15130.
Step 3: Isocitrate => 2-Oxoglutarate. Isocitrate + NADP+ <=> Oxalosuccinate + NADPH + H+ (R01899, EC 1.1.1.42). Catalysed by isocitrate dehydrogenase: LK422_06370. Then: Oxalosuccinate <=> 2-Oxoglutarate + CO2 (R00268, EC 1.1.1.42). Catalysed by isocitrate dehydrogenase: LK422_06370. Alternatively: Isocitrate + NADP+ <=> 2-Oxoglutarate + CO2 + NADPH + H+ (R00267, EC 1.1.1.42). Catalysed by isocitrate dehydrogenase: LK422_06370.

Ornithine biosynthesis, glutamate => ornithine (module M00028, complete in this genome)
Step 1: L-Glutamate => N-Acetyl-L-glutamate. Acetyl-CoA + L-Glutamate <=> CoA + N-Acetyl-L-glutamate (R00259, EC 2.3.1.1). Catalysed by glutamate N-acetyltransferase / amino-acid N-acetyltransferase: argJ (LK422_13700).
Step 2: N-Acetyl-L-glutamate => N-Acetyl-L-glutamate 5-phosphate. ATP + N-Acetyl-L-glutamate <=> ADP + N-Acetyl-L-glutamate 5-phosphate (R02649, EC 2.7.2.8). Catalysed by acetylglutamate kinase: argB (LK422_13695).
Step 3: N-Acetyl-L-glutamate 5-phosphate => N-Acetyl-L-glutamate 5-semialdehyde. N-Acetyl-L-glutamate 5-semialdehyde + Orthophosphate + NADP+ <=> N-Acetyl-L-glutamate 5-phosphate + NADPH + H+ (R03443, EC 1.2.1.38). Catalysed by N-acetyl-gamma-glutamyl-phosphate reductase: argC (LK422_13705).
Step 4: N-Acetyl-L-glutamate 5-semialdehyde => N-Acetylornithine. N-Acetylornithine + 2-Oxoglutarate <=> N-Acetyl-L-glutamate 5-semialdehyde + L-Glutamate (R02283, EC 2.6.1.11). Catalysed by acetylornithine/N-succinyldiaminopimelate aminotransferase: LK422_03920, LK422_13690.
Step 5: N-Acetylornithine => L-Ornithine. N-Acetylornithine + L-Glutamate <=> L-Ornithine + N-Acetyl-L-glutamate (R02282, EC 2.3.1.35). Catalysed by glutamate N-acetyltransferase / amino-acid N-acetyltransferase: argJ.

Leucine biosynthesis, 2-oxoisovalerate => 2-oxoisocaproate (module M00432, complete in this genome)
Step 1: 3-Methyl-2-oxobutanoic acid + Acetyl-CoA => alpha-Isopropylmalate. alpha-Isopropylmalate + CoA <=> Acetyl-CoA + 3-Methyl-2-oxobutanoic acid + H2O (R01213, EC 2.3.3.13). Catalysed by 2-isopropylmalate synthase: LK422_06050.
Step 2: alpha-Isopropylmalate => (2R,3S)-3-Isopropylmalate. alpha-Isopropylmalate <=> 2-Isopropylmaleate + H2O (R03968, EC 4.2.1.33). Catalysed by 3-isopropylmalate/(R)-2-methylmalate dehydratase large subunit: LK422_10015, LK422_10025; 3-isopropylmalate/(R)-2-methylmalate dehydratase small subunit: LK422_10020, leuD (LK422_10030). Then: (2R,3S)-3-Isopropylmalate <=> 2-Isopropylmaleate + H2O (R04001, EC 4.2.1.33). Catalysed by 3-isopropylmalate/(R)-2-methylmalate dehydratase large subunit: LK422_10015, LK422_10025; 3-isopropylmalate/(R)-2-methylmalate dehydratase small subunit: LK422_10020, leuD.
Step 3: (2R,3S)-3-Isopropylmalate => 4-Methyl-2-oxopentanoate. (2R,3S)-3-Isopropylmalate + NAD+ <=> (2S)-2-Isopropyl-3-oxosuccinate + NADH + H+ (R04426, EC 1.1.1.85). Catalysed by 3-isopropylmalate dehydrogenase: leuB (LK422_04690). Then: 4-Methyl-2-oxopentanoate + CO2 <=> (2S)-2-Isopropyl-3-oxosuccinate (R01652). Non-enzymatic.

Isoleucine biosynthesis, pyruvate => 2-oxobutanoate (module M00535, partly present)
Step 1: Pyruvate => (R)-2-Methylmalate. Reaction R07399. No gene is listed for this step.
Step 2: (R)-2-Methylmalate => 2-Methylmaleate. (R)-2-Methylmalate <=> 2-Methylmaleate + H2O (R03896, EC 4.2.1.35). Catalysed by 3-isopropylmalate/(R)-2-methylmalate dehydratase large subunit: LK422_10015, LK422_10025; 3-isopropylmalate/(R)-2-methylmalate dehydratase small subunit: LK422_10020, leuD.
Step 3: 2-Methylmaleate => D-erythro-3-Methylmalate. 2-Methylmaleate + H2O <=> D-erythro-3-Methylmalate (R03898, EC 4.2.1.35). Catalysed by 3-isopropylmalate/(R)-2-methylmalate dehydratase large subunit: LK422_10015, LK422_10025; 3-isopropylmalate/(R)-2-methylmalate dehydratase small subunit: LK422_10020, leuD.
Step 4: D-erythro-3-Methylmalate => 2-Oxobutanoate. 2-Oxobutanoate + CO2 + NADH + H+ <=> D-erythro-3-Methylmalate + NAD+ (R00994, EC 1.1.1.85). Catalysed by 3-isopropylmalate dehydrogenase: leuB.

Further reactions
L-Aspartate => 4-Phospho-L-aspartate. ATP + L-Aspartate <=> ADP + 4-Phospho-L-aspartate (R00480, EC 2.7.2.4). Catalysed by aspartate kinase: LK422_05575, LK422_14980.
4-Phospho-L-aspartate => L-Aspartate 4-semialdehyde. L-Aspartate 4-semialdehyde + Orthophosphate + NADP+ <=> 4-Phospho-L-aspartate + NADPH + H+ (R02291, EC 1.2.1.11). Catalysed by aspartate-semialdehyde dehydrogenase: asd (LK422_05020).
2-Oxoglutarate <=> L-Glutamate. L-Alanine + 2-Oxoglutarate <=> Pyruvate + L-Glutamate (R00258, EC 2.6.1.2). Catalysed by alanine-synthesizing transaminase: LK422_11250.
Links 2-Oxoglutarate + L-Phenylalanine and L-Glutamate + Phenylpyruvate. L-Phenylalanine + 2-Oxoglutarate <=> Phenylpyruvate + L-Glutamate (R00694, EC 2.6.1.1). Catalysed by aspartate aminotransferase: LK422_15065.
Links 2-Oxoglutarate + L-Tyrosine and L-Glutamate + 3-(4-Hydroxyphenyl)pyruvate. L-Tyrosine + 2-Oxoglutarate <=> 3-(4-Hydroxyphenyl)pyruvate + L-Glutamate (R00734, EC 2.6.1.1). Catalysed by aspartate aminotransferase: LK422_15065.
Pyruvate => Acetyl-CoA. 2 Reduced ferredoxin + Acetyl-CoA + CO2 + 2 H+ <=> 2 Oxidized ferredoxin + Pyruvate + CoA (R01196, EC 1.2.7.1). Catalysed by pyruvate-ferredoxin/flavodoxin oxidoreductase: nifJ (LK422_09425).
Pyruvate => Acetyl-CoA. Pyruvate + CoA + Oxidized flavodoxin <=> Acetyl-CoA + CO2 + Reduced flavodoxin (R10866, EC 1.2.8.1). Catalysed by pyruvate-ferredoxin/flavodoxin oxidoreductase: nifJ.
2-Oxobutanoate <=> (S)-2-Aminobutanoate. (S)-2-Aminobutanoate + 2-Oxoglutarate <=> 2-Oxobutanoate + L-Glutamate (R10991, EC 2.6.1.42). Catalysed by branched-chain amino acid aminotransferase: LK422_11770.
Oxaloacetate <=> L-Aspartate. L-Aspartate + 2-Oxoglutarate <=> Oxaloacetate + L-Glutamate (R00355, EC 2.6.1.1). Catalysed by aspartate aminotransferase: LK422_15065.
alpha-Isopropylmalate => (2R,3S)-3-Isopropylmalate. (2R,3S)-3-Isopropylmalate <=> alpha-Isopropylmalate (R10170, EC 4.2.1.33). Catalysed by 3-isopropylmalate/(R)-2-methylmalate dehydratase large subunit: LK422_10015, LK422_10025; 3-isopropylmalate/(R)-2-methylmalate dehydratase small subunit: LK422_10020, leuD.
(2R,3S)-3-Isopropylmalate => 4-Methyl-2-oxopentanoate. (2R,3S)-3-Isopropylmalate + NAD+ <=> 4-Methyl-2-oxopentanoate + CO2 + NADH + H+ (R10052, EC 1.1.1.85). Catalysed by 3-isopropylmalate dehydrogenase: leuB.
4-Methyl-2-oxopentanoate <=> L-Leucine. L-Leucine + 2-Oxoglutarate <=> 4-Methyl-2-oxopentanoate + L-Glutamate (R01090, EC 2.6.1.42). Catalysed by branched-chain amino acid aminotransferase: LK422_11770.
2-(2'-Methylthio)ethylmalic acid <=> 3-(2'-Methylthio)ethylmalic acid (R08620, EC 4.2.1.170). Catalysed by 3-isopropylmalate/(R)-2-methylmalate dehydratase large subunit: LK422_10015, LK422_10025.
Links 2-Oxo-5-methylthiopentanoic acid and Homomethionine. 2-Oxo-5-methylthiopentanoic acid + L-Amino acid <=> Homomethionine + 2-Oxo acid (R08622, EC 2.6.1.-). Catalysed by branched-chain amino acid aminotransferase: LK422_11770.
2-(3'-Methylthio)propylmalic acid <=> 3-(3'-Methylthio)propylmalic acid (R08624, EC 4.2.1.170). Catalysed by 3-isopropylmalate/(R)-2-methylmalate dehydratase large subunit: LK422_10015, LK422_10025.
Links 2-Oxo-6-methylthiohexanoic acid and Dihomomethionine. 2-Oxo-6-methylthiohexanoic acid + L-Amino acid <=> Dihomomethionine + 2-Oxo acid (R08626, EC 2.6.1.-). Catalysed by branched-chain amino acid aminotransferase: LK422_11770.
2-(4'-Methylthio)butylmalic acid <=> 3-(4'-Methylthio)butylmalic acid (R08628, EC 4.2.1.170). Catalysed by 3-isopropylmalate/(R)-2-methylmalate dehydratase large subunit: LK422_10015, LK422_10025.
2-(5'-Methylthio)pentylmalic acid <=> 3-(5'-Methylthio)pentylmalic acid (R08634, EC 4.2.1.170). Catalysed by 3-isopropylmalate/(R)-2-methylmalate dehydratase large subunit: LK422_10015, LK422_10025.
2-(6'-Methylthio)hexylmalic acid <=> 3-(6'-Methylthio)hexylmalic acid (R08641, EC 4.2.1.170). Catalysed by 3-isopropylmalate/(R)-2-methylmalate dehydratase large subunit: LK422_10015, LK422_10025.
2-(7'-Methylthio)heptylmalic acid <=> 3-(7'-Methylthio)heptylmalic acid (R08645, EC 4.2.1.170). Catalysed by 3-isopropylmalate/(R)-2-methylmalate dehydratase large subunit: LK422_10015, LK422_10025.

Modules complete in this genome
Valine/isoleucine biosynthesis, pyruvate => valine / 2-oxobutanoate => isoleucine (M00019)
Ornithine biosynthesis, glutamate => ornithine (M00028)
Citrate cycle, first carbon oxidation, oxaloacetate => 2-oxoglutarate (M00010)
Leucine biosynthesis, 2-oxoisovalerate => 2-oxoisocaproate (M00432)
Pyruvate oxidation, pyruvate => acetyl-CoA (M00307)
